Bekaert2010_mouse_inferred_metabolic_network (BioModels MODEL1008120002): Reactions with no subsystem (part 5 of 9)
Organism: Mus musculus
679 reactions.

reaction | equation | compartment | EC | gene rule | PMID
citrate synthase | Oxaloacetate_C4H2O5 + H2O_H2O + Acetyl-CoA_C23H34N7O17P3S → Citrate_C6H5O7 + Coenzyme A_C21H32N7O16P3S + H+_H | mitochondria | - | - | -
Aconitate hydratase | Citrate_C6H5O7 ⇌ Isocitrate_C6H5O7 | mitochondria | 4.2.1.3 | - | -
Isocitrate dehydrogenase (NAD+) | Isocitrate_C6H5O7 + Nicotinamide adenine dinucleotide_C21H26N7O14P2 → CO2_CO2 + 2-Oxoglutarate + Nicotinamide adenine dinucleotide - reduced_C21H27N7O14P2 | mitochondria | 1.1.1.41 | - | -
ISO_180 | 2-Oxoadipate + 4-Methyl-2-oxopentanoate + S-aminomethyldihydrolipoamide_C9H21N2OS2 + S-Aminomethyldihydrolipoylprotein_CH6NS2X + 3-Methyl-2-oxobutanoate + 6 Coenzyme A_C21H32N7O16P3S + 2-Oxoglutarate + 2 5,6,7,8-Tetrahydrofolate + Pyruvate_C3H3O3 + (S)-3-Methyl-2-oxopentanoate_C6H9O3 + 6 Nicotinamide adenine dinucleotide_C21H26N7O14P2 → Succinyl-CoA_C25H35N7O19P3S + Isovaleryl-CoA_C26H40N7O17P3S + 2-Methylbutanoyl-CoA + 6 CO2_CO2 + Glutaryl-CoA_C26H37N7O19P3S + Dihydrolipolprotein_H2S2X + 2 Ammonium_H4N + Acetyl-CoA_C23H34N7O17P3S + Dihydrolipoamide_C8H17NOS2 + Isobutyryl-CoA_C25H38N7O17P3S + 2 5,10-Methylenetetrahydrofolate + 6 Nicotinamide adenine dinucleotide - reduced_C21H27N7O14P2 | mitochondria | 1.2.4.2, 2.1.2.10, 1.8.1.4, 1.2.4.1, 1.4.4.2, 1.2.1.25 | - | -
glutaryl-CoA dehydrogenase (mitochondria) | Glutaryl-CoA_C26H37N7O19P3S + Flavin adenine dinucleotide oxidized_C27H31N9O15P2 + H+_H → Flavin adenine dinucleotide reduced_C27H33N9O15P2 + CO2_CO2 + Crotonoyl-CoA_C25H36N7O17P3S | mitochondria | 1.3.99.7 | - | -
ISO_659 | Butanoyl-CoA_C25H38N7O17P3S + Propanoyl-CoA_C24H36N7O17P3S + Isobutyryl-CoA_C25H38N7O17P3S + 3 Flavin adenine dinucleotide oxidized_C27H31N9O15P2 → 3 Flavin adenine dinucleotide reduced_C27H33N9O15P2 + Propenoyl-CoA_C24H34N7O17P3S + Crotonoyl-CoA_C25H36N7O17P3S + 2-Methylprop-2-enoyl-CoA | mitochondria | 1.3.99.12, 1.3.99.3, 1.3.99.2 | - | -
acyl-CoA dehydrogenase (isovaleryl-CoA), mitochondrial | Isovaleryl-CoA_C26H40N7O17P3S + Flavin adenine dinucleotide oxidized_C27H31N9O15P2 → 3-Methylbut-2-enoyl-CoA + Flavin adenine dinucleotide reduced_C27H33N9O15P2 | mitochondria | 1.3.99.10 | - | -
ISO_324 | 2 H2O_H2O + 2 L-Glutamate_C5H8NO4 + Nicotinamide adenine dinucleotide_C21H26N7O14P2 + Nicotinamide adenine dinucleotide phosphate_C21H25N7O17P3 ⇌ 2 Ammonium_H4N + 2 2-Oxoglutarate + Nicotinamide adenine dinucleotide phosphate - reduced_C21H26N7O17P3 + 2 H+_H + Nicotinamide adenine dinucleotide - reduced_C21H27N7O14P2 | mitochondria | 1.4.1.2, 1.4.1.4 | - | -
ornithine transaminase reversible (m) | Ornithine_C5H13N2O2 + 2-Oxoglutarate ⇌ L-Glutamate_C5H8NO4 + L-Glutamate 5-semialdehyde_C5H9NO3 | mitochondria | 2.6.1.13 | - | -
ISO_874 | 2-Methyl-3-oxopropanoate + L-Glutamate_C5H8NO4 + 2 2-Oxoglutarate + beta-Alanine_C3H7NO2 + 4-Aminobutanoate ⇌ L-3-Amino-isobutanoate_C4H9NO2 + Malonate semialdehyde_C3H3O3 + 2 L-Glutamate_C5H8NO4 + 2-Oxoglutarate + Succinic semialdehyde_C4H5O3 | mitochondria | 2.6.1.19, 2.6.1.22 | - | -
ISO_769 | L-Phenylalanine_C9H11NO2 + 2 2-Oxoglutarate + L-Tyrosine_C9H11NO3 ⇌ Phenylpyruvate_C9H7O3 + 3-(4-Hydroxyphenyl)pyruvate + 2 L-Glutamate_C5H8NO4 | mitochondria | 2.6.1.5, 2.6.1.58 | - | -
ISO_78 | L-Glutamate 5-phosphate_C5H8NO7P + 3 H2O_H2O + D-Lactaldehyde_C3H6O2 + L-Glutamate_C5H8NO4 + ATP_C10H12N5O13P3 + N-Acetyl-L-glutamyl 5-phosphate_C7H9NO8P + L-Lactaldehyde_C3H6O2 + 3 Nicotinamide adenine dinucleotide_C21H26N7O14P2 + 2 Nicotinamide adenine dinucleotide phosphate - reduced_C21H26N7O17P3 + 2 H+_H + Glycolaldehyde_C2H4O2 → L-Glutamate 5-phosphate_C5H8NO7P + N-Acetyl-L-glutamate 5-semialdehyde_C7H10NO4 + Glycolate_C2H3O3 + 2 Phosphate_HO4P + ADP_C10H12N5O10P2 + D-Lactate_C3H5O3 + L-Glutamate 5-semialdehyde_C5H9NO3 + L-Lactate_C3H5O3 + 2 Nicotinamide adenine dinucleotide phosphate_C21H25N7O17P3 + 6 H+_H + 3 Nicotinamide adenine dinucleotide - reduced_C21H27N7O14P2 | mitochondria | 2.7.2.11, 1.2.1.21, 1.2.1.38, 1.2.1.41 | - | -
adenylate kinase, mitochondrial | AMP_C10H12N5O7P + ATP_C10H12N5O13P3 ⇌ 2 ADP_C10H12N5O10P2 | mitochondria | 2.7.4.3 | - | -
phosphatidate cytidylyltransferase | phosphatidic acid (homo sapiens)_C3H5O4PFULLRCO2FULLR2CO2 + CTP_C9H12N3O14P3 + H+_H → CDP diacylglycerol (homo sapiens)_C12H17N3O11P2FULLRCO2FULLR2CO2 + Diphosphate_HO7P2 | mitochondria | 2.7.7.41 | - | -
inorganic diphosphatase | H2O_H2O + Diphosphate_HO7P2 → 2 Phosphate_HO4P + H+_H | mitochondria | 3.6.1.1 | - | -
ISO_330 | 25-Hydroxyvitamin D2_C28H44O2 + 25-Hydroxyvitamin D3_C27H44O2 + 2 Nicotinamide adenine dinucleotide phosphate - reduced_C21H26N7O17P3 + 2 O2_O2 + 2 H+_H → 2 H2O_H2O + 1-alpha,25-Dihydroxyvitamin D3_C27H44O3 + 1-alpha,25-Dihydroxyvitamin D2_C28H44O3 + 2 Nicotinamide adenine dinucleotide phosphate_C21H25N7O17P3 | mitochondria | - | - | -
dimethylglycine dehydrogenase, mitochondrial | N,N-Dimethylglycine_C4H9NO2 + H2O_H2O + Flavin adenine dinucleotide oxidized_C27H31N9O15P2 → Flavin adenine dinucleotide reduced_C27H33N9O15P2 + Sarcosine_C3H7NO2 + Formaldehyde_CH2O | mitochondria | 1.5.99.2 | - | -
Sarcosine dehydrogenase (m) | Sarcosine_C3H7NO2 + 5,6,7,8-Tetrahydrofolate + Flavin adenine dinucleotide oxidized_C27H31N9O15P2 → Flavin adenine dinucleotide reduced_C27H33N9O15P2 + Glycine_C2H5NO2 + 5,10-Methylenetetrahydrofolate | mitochondria | 1.5.99.1 | - | -
glutaminase (mitochondrial) | L-Glutamine_C5H10N2O3 + H2O_H2O → Ammonium_H4N + L-Glutamate_C5H8NO4 | mitochondria | 3.5.1.2 | - | -
ISO_277 | 3 2-Oxoglutarate + L-Leucine_C6H13NO2 + L-Valine_C5H11NO2 + L-Isoleucine_C6H13NO2 ⇌ 4-Methyl-2-oxopentanoate + 3-Methyl-2-oxobutanoate + 3 L-Glutamate_C5H8NO4 + (S)-3-Methyl-2-oxopentanoate_C6H9O3 | mitochondria | 2.6.1.6, 2.6.1.42 | - | -
ISO_262 | Bicarbonate_CHO3 + Ammonium_H4N + 2 ATP_C10H12N5O13P3 → Phosphate_HO4P + 2 ADP_C10H12N5O10P2 + Carbamoyl phosphate_CH2NO5P + 2 H+_H | mitochondria | 6.3.4.16, 4.2.1.1 | - | -
ornithine carbamoyltransferase, irreversible | Ornithine_C5H13N2O2 + Carbamoyl phosphate_CH2NO5P → Phosphate_HO4P + L-Citrulline_C6H13N3O3 + H+_H | mitochondria | 2.1.3.3 | - | -
arginine decarboxylase (m) | L-Arginine_C6H15N4O2 + H+_H → CO2_CO2 + Agmatine_C5H16N4 | mitochondria | 4.1.1.19 | - | -
agmatinase (m) | H2O_H2O + Agmatine_C5H16N4 → Putrescine_C4H14N2 + Urea_CH4N2O | mitochondria | 3.5.3.11 | - | -
ISO_28 | H2O_H2O + L-Saccharopine_C11H19N2O6 + L-Lysine_C6H15N2O2 + 2-Oxoglutarate + Nicotinamide adenine dinucleotide phosphate_C21H25N7O17P3 + Nicotinamide adenine dinucleotide phosphate - reduced_C21H26N7O17P3 + H+_H → H2O_H2O + L-Saccharopine_C11H19N2O6 + L-2-Aminoadipate 6-semialdehyde_C6H11NO3 + L-Glutamate_C5H8NO4 + Nicotinamide adenine dinucleotide phosphate_C21H25N7O17P3 + Nicotinamide adenine dinucleotide phosphate - reduced_C21H26N7O17P3 + H+_H | mitochondria | 1.5.1.8, 1.5.1.10 | - | -
ISO_349 | 4 H2O_H2O + D-Lactaldehyde_C3H6O2 + L-Lactaldehyde_C3H6O2 + 4 Nicotinamide adenine dinucleotide_C21H26N7O14P2 + Succinic semialdehyde_C4H5O3 + Glycolaldehyde_C2H4O2 → Glycolate_C2H3O3 + Succinate_C4H4O4 + D-Lactate_C3H5O3 + L-Lactate_C3H5O3 + 8 H+_H + 4 Nicotinamide adenine dinucleotide - reduced_C21H27N7O14P2 | mitochondria | 1.2.1.21, 1.2.1.24 | - | -
Steroid 11-beta-hydroxylase | 11-Deoxycorticosterone + Nicotinamide adenine dinucleotide phosphate - reduced_C21H26N7O17P3 + 2 O2_O2 + H+_H → Aldosterone_C21H28O5 + 2 H2O_H2O + Nicotinamide adenine dinucleotide phosphate_C21H25N7O17P3 | mitochondria | 1.14.15.4 | - | -
ISO_426 | 3 H2O_H2O + Malonate semialdehyde_C3H3O3 + 2-Methyl-3-oxopropanoate + D-Lactaldehyde_C3H6O2 + 2 Coenzyme A_C21H32N7O16P3S + L-Lactaldehyde_C3H6O2 + 5 Nicotinamide adenine dinucleotide_C21H26N7O14P2 + Glycolaldehyde_C2H4O2 → Glycolate_C2H3O3 + 2 CO2_CO2 + Acetyl-CoA_C23H34N7O17P3S + D-Lactate_C3H5O3 + Propanoyl-CoA_C24H36N7O17P3S + L-Lactate_C3H5O3 + 6 H+_H + 5 Nicotinamide adenine dinucleotide - reduced_C21H27N7O14P2 | mitochondria | 1.2.1.21, 1.2.1.27 | - | -
ISO_872 | 2 1-Pyrroline-5-carboxylate + Nicotinamide adenine dinucleotide phosphate - reduced_C21H26N7O17P3 + 4 H+_H + Nicotinamide adenine dinucleotide - reduced_C21H27N7O14P2 → 2 L-Proline_C5H9NO2 + Nicotinamide adenine dinucleotide_C21H26N7O14P2 + Nicotinamide adenine dinucleotide phosphate_C21H25N7O17P3 | mitochondria | 1.5.1.2 | - | -
ISO_727 | 25-Hydroxyvitamin D2_C28H44O2 + 25-Hydroxyvitamin D3_C27H44O2 + 2 Nicotinamide adenine dinucleotide phosphate - reduced_C21H26N7O17P3 + 2 O2_O2 + 2 H+_H → 2 H2O_H2O + 24R,25-Dihyoxyvitamin D2_C28H44O3 + 24R,25-Dihydroxyvitamin D3_C27H44O3 + 2 Nicotinamide adenine dinucleotide phosphate_C21H25N7O17P3 | mitochondria | - | - | -
L-asparaginase (mitochondrial) | H2O_H2O + L-Asparagine_C4H8N2O3 → Ammonium_H4N + L-Aspartate_C4H6NO4 | mitochondria | 3.5.1.1 | - | -
ISO_704 | beta-Aminopropion aldehyde_C3H8NO + L-1-Pyrroline-3-hydroxy-5-carboxylate_C5H6NO3 + 15 H2O_H2O + N4-Acetylaminobutanal_C6H11NO2 + 5-Hydroxyindoleacetaldehyde + Imidazole-4-acetaldehyde_C5H6N2O + Indole-3-acetaldehyde_C10H9NO + trans-4-Hydroxy-L-proline_C5H9NO3 + D-Lactaldehyde_C3H6O2 + D-glucurono-6,3-lactone_C6H8O6 + Perillyl aldehyde_C10H14O + 1-Pyrroline-5-carboxylate + L-Lactaldehyde_C3H6O2 + 13 Nicotinamide adenine dinucleotide_C21H26N7O14P2 + Glycolaldehyde_C2H4O2 → L-1-Pyrroline-3-hydroxy-5-carboxylate_C5H6NO3 + 4-Acetamidobutanoate + Glycolate_C2H3O3 + 5-Hydroxyindoleacetate + L-erythro-4-Hydroxyglutamate_C5H8NO5 + D-Lactate_C3H5O3 + L-Glutamate_C5H8NO4 + Indole-3-acetate_C10H8NO2 + Perillic acid_C10H13O2 + beta-Alanine_C3H7NO2 + Imidazole-4-acetate_C5H5N2O2 + L-Lactate_C3H5O3 + 25 H+_H + D-Glucarate_C6H8O8 + 13 Nicotinamide adenine dinucleotide - reduced_C21H27N7O14P2 | mitochondria | 1.2.1.3, 1.2.1.21, 1.5.1.12 | - | -
ISO_464 | Oxaloacetate_C4H2O5 + 3-Sulfino-L-alanine + 2 L-erythro-4-Hydroxyglutamate_C5H8NO5 + 2 2-Oxoglutarate + H+_H → 2 L-Glutamate_C5H8NO4 + 2 4-Hydroxy-2-oxoglutarate + 3-Sulfinopyruvate + L-Aspartate_C4H6NO4 | mitochondria | 2.6.1.1, 2.6.1.5, 2.6.1.3, 2.6.1.58, 2.6.1.21 | - | -
ISO_747 | NMN_C11H14N2O8P + 2 ATP_C10H12N5O13P3 + 2 H+_H + Nicotinate D-ribonucleotide_C11H12NO9P → Deamino-NAD+_C21H24N6O15P2 + Nicotinamide adenine dinucleotide_C21H26N7O14P2 + 2 Diphosphate_HO7P2 | mitochondria | 2.7.7.1, 2.7.7.18 | - | -
ISO_552 | 3alpha,7alpha-Dihydroxy-5beta-cholestan-26-al + 3alpha,7alpha,12alpha-Trihydroxy-5beta-cholestan-26-al + Cholesterol_C27H46O + Vitamin D2_C28H44O + 3alpha,7alpha,12alpha-Trihydroxy-5beta-cholestane + 3alpha,7alpha,12alpha,26-Tetrahydroxy-5beta-cholestane + 3alpha,7alpha,26-Trihydroxy-5beta-cholestane + 3alpha,7alpha-Dihydroxy-5beta-cholestane + Nicotinamide adenine dinucleotide phosphate_C21H25N7O17P3 + Vitamin D3_C27H44O + 8 Nicotinamide adenine dinucleotide phosphate - reduced_C21H26N7O17P3 + 8 O2_O2 + 6 H+_H → 3alpha,7alpha-Dihydroxy-5beta-cholestan-26-al + 3alpha,7alpha,12alpha-Trihydroxy-5beta-cholestan-26-al + 3alpha,7alpha,12alpha-Trihydroxy-5beta-cholestanoate + 9 H2O_H2O + 25-Hydroxyvitamin D2_C28H44O2 + 3alpha,7alpha-Dihydroxy-5beta-cholestanate + 27-Hydroxycholesterol + 3alpha,7alpha,12alpha,26-Tetrahydroxy-5beta-cholestane + 3alpha,7alpha,26-Trihydroxy-5beta-cholestane + 25-Hydroxyvitamin D3_C27H44O2 + 8 Nicotinamide adenine dinucleotide phosphate_C21H25N7O17P3 + Nicotinamide adenine dinucleotide phosphate - reduced_C21H26N7O17P3 + H+_H | mitochondria | 1.14.13.15 | - | -
ISO_334 | beta-Aminopropion aldehyde_C3H8NO + 12 H2O_H2O + Acetaldehyde_C2H4O + N4-Acetylaminobutanal_C6H11NO2 + 5-Hydroxyindoleacetaldehyde + Imidazole-4-acetaldehyde_C5H6N2O + Indole-3-acetaldehyde_C10H9NO + D-Lactaldehyde_C3H6O2 + D-glucurono-6,3-lactone_C6H8O6 + Perillyl aldehyde_C10H14O + L-Lactaldehyde_C3H6O2 + 11 Nicotinamide adenine dinucleotide_C21H26N7O14P2 + Glycolaldehyde_C2H4O2 → 4-Acetamidobutanoate + Glycolate_C2H3O3 + 5-Hydroxyindoleacetate + D-Lactate_C3H5O3 + Acetate_C2H3O2 + Indole-3-acetate_C10H8NO2 + Perillic acid_C10H13O2 + beta-Alanine_C3H7NO2 + Imidazole-4-acetate_C5H5N2O2 + L-Lactate_C3H5O3 + 23 H+_H + D-Glucarate_C6H8O8 + 11 Nicotinamide adenine dinucleotide - reduced_C21H27N7O14P2 | mitochondria | 1.2.1.3, 1.2.1.21 | - | -
ISO_719 | 11-Deoxycorticosterone + 11-Deoxycortisol + 2 Nicotinamide adenine dinucleotide phosphate - reduced_C21H26N7O17P3 + 2 O2_O2 + 2 H+_H → Cortisol_C21H30O5 + 2 H2O_H2O + Corticosterone_C21H30O4 + 2 Nicotinamide adenine dinucleotide phosphate_C21H25N7O17P3 | mitochondria | 1.14.15.4 | - | -
ISO_936 | dTMP_C10H13N2O8P + 3 H2O_H2O + UMP_C9H11N2O9P + dUMP_C9H11N2O8P → Deoxyuridine_C9H12N2O5 + Thymidine_C10H14N2O5 + Uridine_C9H12N2O6 + 3 Phosphate_HO4P | mitochondria | 3.1.3.5 | - | -
ISO_867 | 3-Hydroxy-N6,N6,N6-trimethyl-L-lysine + H+_H → 4-Trimethylammoniobutanal + Glycine_C2H5NO2 | mitochondria | 2.1.2.1 | - | -
_3-hydroxyisobutyrate dehydrogenase, mitochondrial | 3-Hydroxy-2-methylpropanoate + Nicotinamide adenine dinucleotide_C21H26N7O14P2 ⇌ 2-Methyl-3-oxopropanoate + H+_H + Nicotinamide adenine dinucleotide - reduced_C21H27N7O14P2 | mitochondria | 1.1.1.31 | - | -
Ubiquinone biosynthesis COQ7 | 2-Decaprenyl-3-methyl-6-methoxy-1,4-benzoquinone + Nicotinamide adenine dinucleotide phosphate - reduced_C21H26N7O17P3 + O2_O2 + H+_H → H2O_H2O + 2-Decaprenyl-3-methyl-5-hydroxy-6-methoxy-1,4-benzoquinone + Nicotinamide adenine dinucleotide phosphate_C21H25N7O17P3 | mitochondria | - | - | -
ISO_519 | 2 S-Adenosyl-L-methionine_C15H23N6O5S + 3-Decaprenyl-4,5-dihdydroxybenzoate + 2-Decaprenyl-3-methyl-5-hydroxy-6-methoxy-1,4-benzoquinone → 2 S-Adenosyl-L-homocysteine_C14H20N6O5S + Ubiquinone-10_C59H90O4 + 3-Decaprenyl-4-hydroxy-5-methoxybenzoate + 2 H+_H | mitochondria | - | - | -
Cytochrome P450 11A1, mitochondrial [Precursor] | Cholesterol_C27H46O + Nicotinamide adenine dinucleotide phosphate - reduced_C21H26N7O17P3 + 2 O2_O2 + H+_H → 2 H2O_H2O + Pregnenolone_C21H32O2 + 4-Methylpentanal + Nicotinamide adenine dinucleotide phosphate_C21H25N7O17P3 | mitochondria | 1.14.15.6 | - | -
ISO_333 | Butanoyl-CoA_C25H38N7O17P3S + Propanoyl-CoA_C24H36N7O17P3S + 2 Flavin adenine dinucleotide oxidized_C27H31N9O15P2 → 2 Flavin adenine dinucleotide reduced_C27H33N9O15P2 + Propenoyl-CoA_C24H34N7O17P3S + Crotonoyl-CoA_C25H36N7O17P3S | mitochondria | 1.3.99.3, 1.3.99.2 | - | -
Propionyl-CoA carboxylase, mitochondrial | Bicarbonate_CHO3 + Propanoyl-CoA_C24H36N7O17P3S + ATP_C10H12N5O13P3 → (S)-Methylmalonyl-CoA_C25H35N7O19P3S + Phosphate_HO4P + ADP_C10H12N5O10P2 + H+_H | mitochondria | 6.4.1.3 | - | -
methylmalonyl-CoA epimerase/racemase | (R)-Methylmalonyl-CoA_C25H35N7O19P3S ⇌ (S)-Methylmalonyl-CoA_C25H35N7O19P3S | mitochondria | 5.1.99.1 | - | -
succinate dehydrogenase | Succinate_C4H4O4 + Flavin adenine dinucleotide oxidized_C27H31N9O15P2 ⇌ Flavin adenine dinucleotide reduced_C27H33N9O15P2 + Fumarate_C4H2O4 | mitochondria | 1.3.99.1 | - | -
ISO_283 | 2-Oxoadipate + 2 Coenzyme A_C21H32N7O16P3S + 2-Oxoglutarate + 2 Nicotinamide adenine dinucleotide_C21H26N7O14P2 → Succinyl-CoA_C25H35N7O19P3S + 2 CO2_CO2 + Glutaryl-CoA_C26H37N7O19P3S + 2 Nicotinamide adenine dinucleotide - reduced_C21H27N7O14P2 | mitochondria | 1.2.4.2 | - | -
pyruvate dehydrogenase | Coenzyme A_C21H32N7O16P3S + Pyruvate_C3H3O3 + Nicotinamide adenine dinucleotide_C21H26N7O14P2 → CO2_CO2 + Acetyl-CoA_C23H34N7O17P3S + Nicotinamide adenine dinucleotide - reduced_C21H27N7O14P2 | mitochondria | 1.2.4.1 | - | -
fatty-acid--CoA ligase (butanoate), mitochondrial | Butyrate (n-C4:0)_C4H7O2 + Coenzyme A_C21H32N7O16P3S + ATP_C10H12N5O13P3 → AMP_C10H12N5O7P + Butanoyl-CoA_C25H38N7O17P3S + Diphosphate_HO7P2 | mitochondria | 6.2.1.2 | - | -
hydroxymethylglutaryl-CoA lyase | Hydroxymethylglutaryl-CoA_C27H39N7O20P3S → Acetyl-CoA_C23H34N7O17P3S + Acetoacetate_C4H5O3 | mitochondria | 4.1.3.4 | - | -
Phosphoenolpyruvate carboxykinase (GTP) | Oxaloacetate_C4H2O5 + GTP_C10H12N5O14P3 → Phosphoenolpyruvate_C3H2O6P + CO2_CO2 + GDP_C10H12N5O11P2 | mitochondria | 4.1.1.32 | - | -
Ubiquinone biosynthesis monooxgenase COQ6 | 2-Decaprenyl-6-methoxyphenol + O2_O2 → H2O_H2O + 2-Decaprenyl-6-methoxy-1,4-benzoquinone | mitochondria | - | - | -
protoporphyrinogen oxidase, mitochondrial | 2 Protoporphyrinogen IX_C34H38N4O4 + 3 O2_O2 → 6 H2O_H2O + 2 Protoporphyrin_C34H32N4O4 | mitochondria | 1.3.3.4 | - | -
Ferrochelatase, mitochondrial | Protoporphyrin_C34H32N4O4 + Fe2+_Fe → Protoheme_C34H30FeN4O4 + 2 H+_H | mitochondria | 4.99.1.1 | - | -
beta-Carotene dioxygenase | beta-Carotene_C40H56 + O2_O2 → 2 Retinal_C20H28O | cytosol | 1.14.99.36 | - | -
Beta-1,3-galactosyltransferase 3 | UDP-N-acetyl-D-galactosamine_C17H25N3O17P2 + trihexosyl ceramide (homo sapiens)_C36H66NO17FULLRCO → UDP_C9H11N2O12P2 + H+_H + globoside (homo sapiens)_C44H79N2O22FULLRCO | GolgiApparatus | 2.4.1.79 | - | -
globoside alpha-1,3-N-acetylgalactosaminyltransferase 1 | globoside (homo sapiens)_C44H79N2O22FULLRCO + UDP-N-acetyl-D-galactosamine_C17H25N3O17P2 → alpha GalNAc globoside (homo sapiens)_C52H92N3O27FULLRCO + UDP_C9H11N2O12P2 + H+_H | GolgiApparatus | - | - | -
UDP-D-glucuronate decarboxylase, Golgi apparatus | H+_H + UDP-D-glucuronate_C15H19N2O18P2 → UDP-D-xylose_C14H20N2O16P2 + CO2_CO2 | GolgiApparatus | 4.1.1.35 | - | -
nucleoside-diphosphatase (UDP), Golgi apparatus | UDP_C9H11N2O12P2 + H2O_H2O → H+_H + Phosphate_HO4P + UMP_C9H11N2O9P | GolgiApparatus | 3.6.1.6 | - | -
Beta-1,3-galactosyltransferase 5 | globoside (homo sapiens)_C44H79N2O22FULLRCO + UDPgalactose_C15H22N2O17P2 → galactosylgloboside (homo sapiens)_C50H89N2O27FULLRCO + UDP_C9H11N2O12P2 + H+_H | GolgiApparatus | - | - | -
ISO_732 | Lactoneotetraosylceramide_C44H79N2O22FULLRCO + galactosylgloboside (homo sapiens)_C50H89N2O27FULLRCO + Lc4Cer_C44H79N2O22FULLRCO + (Gal)4 (GalNAc)1 (Glc)1 (GlcNAc)2 (LFuc)1 (Cer)1_C78H135N4O46FULLRCO + 8 GDP-L-fucose_C16H23N5O15P2 + (Gal)3 (GalNAc)1 (Glc)1 (GlcNAc)1 (LFuc)1 (Cer)1_C64H112N3O36FULLRCO + I-antigen_C72H125N4O42FULLRCO + i-antigen_C58H102N3O32FULLRCO → (Gal)4 (GalNAc)1 (Glc)1 (GlcNAc)2 (LFuc)2 (Cer)1_C84H145N4O50FULLRCO + fucosyl galactosylgloboside (homo sapiens)_C56H99N2O31FULLRCO + Type IH glycolipid_C50H89N2O26FULLRCO + 8 H+_H + 8 GDP_C10H12N5O11P2 + VI2Fuc-nLc6_C64H112N3O36FULLRCO + Type IIH glycolipid_C50H89N2O26FULLRCO + Type IIIH glycolipid_C70H122N3O40FULLRCO + (Gal)4 (Glc)1 (GlcNAc)3 (LFuc)2 (Cer)1_C84H145N4O50FULLRCO | GolgiApparatus | 2.4.1.69 | - | -
ISO_813 | Lactoneotetraosylceramide_C44H79N2O22FULLRCO + V3Fuc-nLc6Cer_C64H112N3O36FULLRCO + nLc8Cer_C72H125N4O42FULLRCO + Sialyl-3-paragloboside_C55H95N3O30FULLRCO + (Gal)3 (Glc)1 (GlcNAc)2 (LFuc)2 (Cer)1_C70H122N3O40FULLRCO + VI2Fuc-nLc6_C64H112N3O36FULLRCO + Type IIH glycolipid_C50H89N2O26FULLRCO + 11 GDP-L-fucose_C16H23N5O15P2 + (Gal)4 (Glc)1 (GlcNAc)3 (LFuc)2 (Cer)1_C84H145N4O50FULLRCO + (Gal)4 (Glc)1 (GlcNAc)3 (LFuc)1 (Cer)1_C78H135N4O46FULLRCO + 2 i-antigen_C58H102N3O32FULLRCO → V3Fuc-nLc6Cer_C64H112N3O36FULLRCO + Ley glycolipid_C56H99N2O30FULLRCO + IV3-a-NeuAc,III3-a-Fuc-nLc4Cer_C61H105N3O34FULLRCO + (Gal)4 (Glc)1 (GlcNAc)3 (LFuc)3 (Cer)1_C90H155N4O54FULLRCO + Lacto-N-fucopentaosyl III ceramide_C50H89N2O26FULLRCO + 11 H+_H + (Gal)3 (Glc)1 (GlcNAc)2 (LFuc)2 (Cer)1_C70H122N3O40FULLRCO + III3Fuc-nLc6Cer_C64H112N3O36FULLRCO + 11 GDP_C10H12N5O11P2 + (Gal)4 (Glc)1 (GlcNAc)3 (LFuc)2 (Cer)1_C84H145N4O50FULLRCO + (Gal)4 (Glc)1 (GlcNAc)3 (LFuc)1 (Cer)1_C78H135N4O46FULLRCO + (Gal)3 (Glc)1 (GlcNAc)2 (LFuc)3 (Cer)1_C76H132N3O44FULLRCO + V3Fuc,III3Fuc-nLc6Cer_C70H122N3O40FULLRCO | GolgiApparatus | 2.4.1.152 | - | -
ISO_831 | (Gal)4 (GalNAc)1 (Glc)1 (GlcNAc)2 (LFuc)2 (Cer)1_C84H145N4O50FULLRCO + 2 Type IH glycolipid_C50H89N2O26FULLRCO + 2 VI2Fuc-nLc6_C64H112N3O36FULLRCO + 2 Type IIH glycolipid_C50H89N2O26FULLRCO + 5 UDP-N-acetyl-D-galactosamine_C17H25N3O17P2 + Type IIIH glycolipid_C70H122N3O40FULLRCO + 5 UDPgalactose_C15H22N2O17P2 + (Gal)4 (Glc)1 (GlcNAc)3 (LFuc)2 (Cer)1_C84H145N4O50FULLRCO → (Gal)2 (GalNAc)1 (Glc)1 (GlcNAc)1 (LFuc)1 (Cer)1_C58H102N3O31FULLRCO + 10 UDP_C9H11N2O12P2 + (Gal)6 (Glc)1 (GlcNAc)3 (LFuc)2 (Cer)1_C96H165N4O60FULLRCO + 10 H+_H + Type IIIA glycolipid_C78H135N4O45FULLRCO + (Gal)3 (GalNAc)1 (Glc)1 (GlcNAc)2 (LFuc)1 (Cer)1_C72H125N4O41FULLRCO + Type IB glycolipid_C56H99N2O31FULLRCO + (Gal)3 (Glc)1 (GlcNAc)1 (LFuc)1 (Cer)1_C56H99N2O31FULLRCO + (Gal)4 (Glc)1 (GlcNAc)2 (LFuc)1 (Cer)1_C70H122N3O41FULLRCO + Type IIIAb_C92H158N5O55FULLRCO + Type IA glycolipid_C58H102N3O31FULLRCO | GolgiApparatus | - | - | -
ISO_857 | (Gal)3 (Glc)1 (GlcNAc)3 (Cer)1_C66H115N4O37FULLRCO + keratan sulfate I biosynthesis, precursor 30_C219H350N15O184S9X + keratan sulfate I biosynthesis, precursor 27_C205H328N14O171S8X + galactosylgloboside (homo sapiens)_C50H89N2O27FULLRCO + keratan sulfate I biosynthesis, precursor 3_C93H152N6O67X + (Gal)1 (Glc)1 (GlcNAc)1 (Cer)1_C38H69N2O17FULLRCO + galactocerebroside (homo sapiens)_C24H46NO7FULLRCO + keratan sulfate II biosynthesis, precursor 7_C75H121N6O56SX + keratan sulfate I biosynthesis, precursor 24_C191H306N13O158S7X + keratan sulfate I biosynthesis, precursor 12_C135H218N9O106S3X + keratan sulfate I biosynthesis, precursor 1_C79H129N5O57X + (Gal)2 (GalNAc)1 (Glc)1 (GlcNAc)1 (LFuc)1 (Cer)1_C58H102N3O31FULLRCO + GlcNAc-Gal globoside (homo sapiens)_C58H102N3O32FULLRCO + 19 UDP-N-acetyl-D-glucosamine_C17H25N3O17P2 + keratan sulfate I biosynthesis, precursor 33_C233H372N16O197S10X + (Gal)3 (GalNAc)1 (Glc)1 (GlcNAc)2 (LFuc)1 (Cer)1_C72H125N4O41FULLRCO + globoside (homo sapiens)_C44H79N2O22FULLRCO + trihexosyl ceramide (homo sapiens)_C36H66NO17FULLRCO + keratan sulfate I biosynthesis, precursor 9_C121H196N8O93S2X + keratan sulfate I biosynthesis, precursor 18_C163H262N11O132S5X + nLc5Cer_C52H92N3O27FULLRCO + nLc7Cer_C66H115N4O37FULLRCO + keratan sulfate II biosynthesis, precursor 7_C67H108N5O51SX + keratan sulfate I biosynthesis, precursor 15_C149H240N10O119S4X + keratan sulfate II biosynthesis, precursor 2_C39H63N3O28X + Gal-Gal-Gal-Gal-Glc-Cer (homo sapiens)_C48H86NO27FULLRCO + keratan sulfate II boisynthesis, precursor 2_C47H76N4O33X + glucocerebroside (homo sapiens)_C24H46NO7FULLRCO + keratan sulfate II biosynthesis, precursor 4_C61H99N5O43X + 13 UDPgalactose_C15H22N2O17P2 + GM2alpha (homo sapiens)_C49H85N3O25FULLRCO + keratan sulfate II biosynthesis, precursor 4_C53H86N4O38X + Gal-Gal-Gal-Glc-Cer (homo sapiens)_C42H76NO22FULLRCO + keratan sulfate I biosynthesis, precursor 6_C107H174N7O80SX + N-Acetyl-D-galactosamine_C8H15NO6 + keratan sulfate I biosynthesis, precursor 21_C177H284N12O145S6X → Lactoneotetraosylceramide_C44H79N2O22FULLRCO + keratan sulfate II biosynthesis, precursor 3_C55H89N5O38X + Gal-Gal-Gal-Gal-Gal-Glc-Cer (homo sapiens)_C54H96NO32FULLRCO + keratan sulfate I biosynthesis, precursor 25_C199H319N14O163S7X + keratan sulfate II biosynthesis, precursor 8_C83H134N7O61SX + keratan sulfate I biosynthesis, precursor 31_C227H363N16O189S9X + keratan sulfate I biosynthesis, precursor 28_C213H341N15O176S8X + nLc8Cer_C72H125N4O42FULLRCO + keratan sulfate I biosynthesis, precursor 7_C115H187N8O85SX + 32 UDP_C9H11N2O12P2 + 32 H+_H + GlcNAc-Gal globoside (homo sapiens)_C58H102N3O32FULLRCO + keratan sulfate I biosynthesis, precursor 10_C129H209N9O98S2X + H2O_H2O + Gal-GlcNAc-Gal globoside (homo sapiens)_C64H112N3O37FULLRCO + galactosyl glucosyl ceramide_C30H56NO12FULLRCO + keratan sulfate II biosynthesis, precursor 5_C61H99N5O43X + keratan sulfate II biosynthesis, precursor 8_C75H121N6O56SX + keratan sulfate I biosynthesis, precursor 22_C185H297N13O150S6X + keratan sulfate I biosynthesis, precursor 2_C87H142N6O62X + keratan sulfate II biosynthesis, precursor 3_C47H76N4O33X + (Gal)4 (GalNAc)1 (Glc)1 (GlcNAc)2 (LFuc)1 (Cer)1_C78H135N4O46FULLRCO + keratan sulfate I biosynthesis, precursor 13_C143H231N10O111S3X + GM1alpha (homo sapiens)_C55H95N3O30FULLRCO + Gal-Gal-Gal-Gal-Glc-Cer (homo sapiens)_C48H86NO27FULLRCO + (Gal)3 (GalNAc)1 (Glc)1 (GlcNAc)1 (LFuc)1 (Cer)1_C64H112N3O36FULLRCO + keratan sulfate I biosynthesis, precursor 4_C101H165N7O72X + I-antigen_C72H125N4O42FULLRCO + keratan sulfate II biosynthesis, precursor 5_C69H112N6O48X + beta GalNAc globoside (homo sapiens)_C52H92N3O27FULLRCO + i-antigen_C58H102N3O32FULLRCO + keratan sulfate I biosynthesis, precursor 34_C241H385N17O202S10X + Digalactosylceramide_C30H56NO12FULLRCO + keratan sulfate I biosynthesis, precursor 16_C157H253N11O124S4X + Gal-Gal-Gal-Glc-Cer (homo sapiens)_C42H76NO22FULLRCO + keratan sulfate I biosynthesis, precursor 19_C171H275N12O137S5X | GolgiApparatus | 2.4.1.149 | - | -
ISO_481 | galactocerebroside (homo sapiens)_C24H46NO7FULLRCO + 2 3'-Phosphoadenylyl sulfate_C10H11N5O13P2S + Digalactosylceramide_C30H56NO12FULLRCO → Digalactosylceramidesulfate_C30H55NO15SFULLRCO + 2 H+_H + sulfatide galactocerebroside (homo sapiens)_C24H45NO10SFULLRCO + 2 Adenosine 3',5'-bisphosphate_C10H11N5O10P2 | GolgiApparatus | 2.8.2.11 | - | -
ISO_797 | keratan sulfate I biosynthesis, precursor 30_C219H350N15O184S9X + Lactoneotetraosylceramide_C44H79N2O22FULLRCO + keratan sulfate I biosynthesis, precursor 27_C205H328N14O171S8X + keratan sulfate I biosynthesis, precursor 3_C93H152N6O67X + keratan sulfate II biosynthesis, precursor 7_C75H121N6O56SX + keratan sulfate I biosynthesis, precursor 24_C191H306N13O158S7X + keratan sulfate I biosynthesis, precursor 12_C135H218N9O106S3X + keratan sulfate I biosynthesis, precursor 1_C79H129N5O57X + 20 UDP-N-acetyl-D-glucosamine_C17H25N3O17P2 + keratan sulfate I biosynthesis, precursor 33_C233H372N16O197S10X + keratan sulfate I biosynthesis, precursor 9_C121H196N8O93S2X + keratan sulfate I biosynthesis, precursor 18_C163H262N11O132S5X + keratan sulfate II biosynthesis, precursor 7_C67H108N5O51SX + keratan sulfate I biosynthesis, precursor 15_C149H240N10O119S4X + keratan sulfate II biosynthesis, precursor 2_C39H63N3O28X + keratan sulfate II boisynthesis, precursor 2_C47H76N4O33X + keratan sulfate II biosynthesis, precursor 4_C61H99N5O43X + i-antigen_C58H102N3O32FULLRCO + keratan sulfate II biosynthesis, precursor 4_C53H86N4O38X + keratan sulfate I biosynthesis, precursor 6_C107H174N7O80SX + keratan sulfate I biosynthesis, precursor 21_C177H284N12O145S6X → keratan sulfate II biosynthesis, precursor 3_C55H89N5O38X + keratan sulfate I biosynthesis, precursor 25_C199H319N14O163S7X + keratan sulfate II biosynthesis, precursor 8_C83H134N7O61SX + keratan sulfate I biosynthesis, precursor 31_C227H363N16O189S9X + keratan sulfate I biosynthesis, precursor 28_C213H341N15O176S8X + keratan sulfate I biosynthesis, precursor 7_C115H187N8O85SX + 20 UDP_C9H11N2O12P2 + 20 H+_H + keratan sulfate I biosynthesis, precursor 10_C129H209N9O98S2X + nLc5Cer_C52H92N3O27FULLRCO + keratan sulfate II biosynthesis, precursor 5_C61H99N5O43X + keratan sulfate II biosynthesis, precursor 8_C75H121N6O56SX + keratan sulfate I biosynthesis, precursor 22_C185H297N13O150S6X + keratan sulfate I biosynthesis, precursor 2_C87H142N6O62X + nLc7Cer_C66H115N4O37FULLRCO + keratan sulfate II biosynthesis, precursor 3_C47H76N4O33X + keratan sulfate I biosynthesis, precursor 13_C143H231N10O111S3X + keratan sulfate I biosynthesis, precursor 4_C101H165N7O72X + keratan sulfate II biosynthesis, precursor 5_C69H112N6O48X + keratan sulfate I biosynthesis, precursor 34_C241H385N17O202S10X + keratan sulfate I biosynthesis, precursor 16_C157H253N11O124S4X + keratan sulfate I biosynthesis, precursor 19_C171H275N12O137S5X | GolgiApparatus | 2.4.1.149 | - | -
ISO_549 | keratan sulfate I biosynthesis, precursor 25_C199H319N14O163S7X + keratan sulfate II biosynthesis, precursor 8_C83H134N7O61SX + keratan sulfate I biosynthesis, precursor 31_C227H363N16O189S9X + keratan sulfate I biosynthesis, precursor 28_C213H341N15O176S8X + keratan sulfate I biosynthesis, precursor 7_C115H187N8O85SX + keratan sulfate I biosynthesis, precursor 10_C129H209N9O98S2X + 15 3'-Phosphoadenylyl sulfate_C10H11N5O13P2S + keratan sulfate II biosynthesis, precursor 5_C61H99N5O43X + keratan sulfate II biosynthesis, precursor 8_C75H121N6O56SX + keratan sulfate I biosynthesis, precursor 22_C185H297N13O150S6X + keratan sulfate I biosynthesis, precursor 13_C143H231N10O111S3X + keratan sulfate I biosynthesis, precursor 4_C101H165N7O72X + keratan sulfate II biosynthesis, precursor 5_C69H112N6O48X + keratan sulfate I biosynthesis, precursor 34_C241H385N17O202S10X + keratan sulfate I biosynthesis, precursor 16_C157H253N11O124S4X + keratan sulfate I biosynthesis, precursor 19_C171H275N12O137S5X → keratan sulfate II biosynthesis, precursor 9_C83H133N7O64S2X + keratan sulfate I biosynthesis, precursor 5_C101H164N7O75SX + keratan sulfate I biosynthesis, precursor 17_C157H252N11O127S5X + 15 H+_H + keratan sulfate I biosynthesis, precursor 14_C143H230N10O114S4X + keratan sulfate I biosynthesis, precursor 11_C129H208N9O101S3X + keratan sulfate I biosynthesis, precursor 29_C213H340N15O179S9X + keratan sulfate II biosynthesis, precursor 6_C61H98N5O46SX + keratan sulfate I biosynthesis, precursor 26_C199H318N14O166S8X + keratan sulfate I biosynthesis, precursor 32_C227H362N16O192S10X + 15 Adenosine 3',5'-bisphosphate_C10H11N5O10P2 + keratan sulfate I biosynthesis, precursor 20_C171H274N12O140S6X + keratan sulfate I biosynthesis, precursor 23_C185H296N13O153S7X + keratan sulfate I biosynthesis, precursor 35_C241H384N17O205S11X + keratan sulfate I biosynthesis, precursor 8_C115H186N8O88S2X + keratan sulfate II biosynthesis, precursor 9_C75H120N6O59S2X + keratan sulfate II biosynthesis, precursor 6_C69H111N6O51SX | GolgiApparatus | - | - | -